A KEGG organism pathway
Organism: Pseudomonas berkeleyensis MSPm1
The steps and any description are KEGG's general ones. This genome's genes are matched to them by orthology.
Only part of this genome's gene assignments is listed here.

## Reactions
* Acetyl-[acyl-carrier protein] + Malonyl-[acyl-carrier protein] => Acetoacetyl-[acp]. Acetyl-[acyl-carrier protein] + Malonyl-[acyl-carrier protein] <=> Acetoacetyl-[acp] + CO2 + Acyl-carrier protein (R04355, EC 2.3.1.41). Catalysed by 3-oxoacyl-[acyl-carrier-protein] synthase I: fabB (HS968_13990).
* (3R)-3-Hydroxybutanoyl-[acyl-carrier protein] => But-2-enoyl-[acyl-carrier protein]. (3R)-3-Hydroxybutanoyl-[acyl-carrier protein] <=> But-2-enoyl-[acyl-carrier protein] + H2O (R04428, EC 4.2.1.59). Catalysed by 3-hydroxyacyl-[acyl-carrier protein] dehydratase / trans-2-decenoyl-[acyl-carrier protein] isomerase: fabA (HS968_13985).
* Butyryl-[acp] + Malonyl-[acyl-carrier protein] => 3-Oxohexanoyl-[acp]. Butyryl-[acp] + Malonyl-[acyl-carrier protein] <=> 3-Oxohexanoyl-[acp] + CO2 + Acyl-carrier protein (R04952, EC 2.3.1.41). Catalysed by 3-oxoacyl-[acyl-carrier-protein] synthase I: fabB.
* (3R)-3-Hydroxyhexanoyl-[acyl-carrier protein] => trans-Hex-2-enoyl-[acp]. (3R)-3-Hydroxyhexanoyl-[acyl-carrier protein] <=> trans-Hex-2-enoyl-[acp] + H2O (R04954, EC 4.2.1.59). Catalysed by 3-hydroxyacyl-[acyl-carrier protein] dehydratase / trans-2-decenoyl-[acyl-carrier protein] isomerase: fabA.
* Hexanoyl-[acp] + Malonyl-[acyl-carrier protein] => 3-Oxooctanoyl-[acp]. Hexanoyl-[acp] + Malonyl-[acyl-carrier protein] <=> 3-Oxooctanoyl-[acp] + CO2 + Acyl-carrier protein (R04957, EC 2.3.1.41). Catalysed by 3-oxoacyl-[acyl-carrier-protein] synthase I: fabB.
* (3R)-3-Hydroxyoctanoyl-[acyl-carrier protein] => trans-Oct-2-enoyl-[acp]. (3R)-3-Hydroxyoctanoyl-[acyl-carrier protein] <=> trans-Oct-2-enoyl-[acp] + H2O (R04537, EC 4.2.1.59). Catalysed by 3-hydroxyacyl-[acyl-carrier protein] dehydratase / trans-2-decenoyl-[acyl-carrier protein] isomerase: fabA.
* Octanoyl-[acp] + Malonyl-[acyl-carrier protein] => 3-Oxodecanoyl-[acp]. Octanoyl-[acp] + Malonyl-[acyl-carrier protein] <=> 3-Oxodecanoyl-[acp] + CO2 + Acyl-carrier protein (R04960, EC 2.3.1.41). Catalysed by 3-oxoacyl-[acyl-carrier-protein] synthase I: fabB.
* (3R)-3-Hydroxydecanoyl-[acyl-carrier protein] => trans-Dec-2-enoyl-[acp]. (3R)-3-Hydroxydecanoyl-[acyl-carrier protein] <=> trans-Dec-2-enoyl-[acp] + H2O (R04535, EC 4.2.1.59). Catalysed by 3-hydroxyacyl-[acyl-carrier protein] dehydratase / trans-2-decenoyl-[acyl-carrier protein] isomerase: fabA.
* Decanoyl-[acp] + Malonyl-[acyl-carrier protein] => 3-Oxododecanoyl-[acp]. Decanoyl-[acp] + Malonyl-[acyl-carrier protein] <=> 3-Oxododecanoyl-[acp] + CO2 + Acyl-carrier protein (R04963, EC 2.3.1.41). Catalysed by 3-oxoacyl-[acyl-carrier-protein] synthase I: fabB.
* (3R)-3-Hydroxydodecanoyl-[acyl-carrier protein] => trans-Dodec-2-enoyl-[acp]. (3R)-3-Hydroxydodecanoyl-[acyl-carrier protein] <=> trans-Dodec-2-enoyl-[acp] + H2O (R04965, EC 4.2.1.59). Catalysed by 3-hydroxyacyl-[acyl-carrier protein] dehydratase / trans-2-decenoyl-[acyl-carrier protein] isomerase: fabA.
* Dodecanoyl-[acyl-carrier protein] + Malonyl-[acyl-carrier protein] => 3-Oxotetradecanoyl-[acp]. Dodecanoyl-[acyl-carrier protein] + Malonyl-[acyl-carrier protein] <=> 3-Oxotetradecanoyl-[acp] + CO2 + Acyl-carrier protein (R04726, EC 2.3.1.41). Catalysed by 3-oxoacyl-[acyl-carrier-protein] synthase I: fabB.
* (3R)-3-Hydroxytetradecanoyl-[acyl-carrier protein] => trans-Tetradec-2-enoyl-[acp]. (3R)-3-Hydroxytetradecanoyl-[acyl-carrier protein] <=> trans-Tetradec-2-enoyl-[acp] + H2O (R04568, EC 4.2.1.59). Catalysed by 3-hydroxyacyl-[acyl-carrier protein] dehydratase / trans-2-decenoyl-[acyl-carrier protein] isomerase: fabA.
* Tetradecanoyl-[acp] + Malonyl-[acyl-carrier protein] => 3-Oxohexadecanoyl-[acp]. Tetradecanoyl-[acp] + Malonyl-[acyl-carrier protein] <=> 3-Oxohexadecanoyl-[acp] + CO2 + Acyl-carrier protein (R04968, EC 2.3.1.41). Catalysed by 3-oxoacyl-[acyl-carrier-protein] synthase I: fabB.
* (3R)-3-Hydroxypalmitoyl-[acyl-carrier protein] => trans-Hexadec-2-enoyl-[acp]. (3R)-3-Hydroxypalmitoyl-[acyl-carrier protein] <=> trans-Hexadec-2-enoyl-[acp] + H2O (R04544, EC 4.2.1.59). Catalysed by 3-hydroxyacyl-[acyl-carrier protein] dehydratase / trans-2-decenoyl-[acyl-carrier protein] isomerase: fabA.
* Acetyl-CoA => Malonyl-CoA. ATP + Acetyl-CoA + HCO3- <=> ADP + Orthophosphate + Malonyl-CoA (R00742, EC 6.4.1.2). Catalysed by acetyl-CoA carboxylase, biotin carboxylase subunit: accC (HS968_21730).
* Hexadecanoyl-[acp] => 3-Oxostearoyl-[acp]. Hexadecanoyl-[acp] + Malonyl-[acyl-carrier protein] <=> 3-Oxostearoyl-[acp] + Acyl-carrier protein + CO2 (R07762, EC 2.3.1.41). Catalysed by 3-oxoacyl-[acyl-carrier-protein] synthase I: fabB.

The pathway described above: Fatty acid metabolism - Pseudomonas berkeleyensis MSPm1
KEGG pathway pber01212
Class: Pathway map
